# Cardiolipin Biosynthesis CL(16:1(9Z)/16:0/18:2(9Z,12Z)/16:1(9Z)) (SMP0077707, PW078723)

Organism: Bos taurus
Category: Metabolic

## Reactions and transport
1. NADH + Dihydroxyacetone phosphate + Hydrogen Ion => NAD + Glycerol 3-phosphate; catalyst: Glycerol-3-phosphate dehydrogenase [NAD(+)], cytoplasmic (GPD1)
2. Palmitoleyl-CoA + Glycerol 3-phosphate => Coenzyme A + LPA(16:1(9Z)/0:0); catalyst: Dihydroxyacetone phosphate acyltransferase (GNPAT)
3. LPA(16:1(9Z)/0:0) + Palmityl-CoA => Coenzyme A + PA(16:1(9Z)/16:0); catalyst: 1-acyl-sn-glycerol-3-phosphate acyltransferase delta (AGPAT4)
4. Transport: PA(16:1(9Z)/16:0) [Mitochondrial Outer Membrane] => PA(16:1(9Z)/16:0) [Mitochondrial Inner Membrane]
5. Cytidine triphosphate + PA(16:1(9Z)/16:0) => CDP-DG(16:1(9Z)/16:0) + Pyrophosphate; catalyst: Phosphatidate cytidylyltransferase 2 (CDS2); EC 2.7.7.41
6. CDP-DG(16:1(9Z)/16:0) + Glycerol 3-phosphate => Cytidine monophosphate + PGP(16:1(9Z)/16:0); catalyst: CDP-diacylglycerol--glycerol-3-phosphate 3-phosphatidyltransferase, mitochondrial (PGS1); EC 2.7.8.5
7. PGP(16:1(9Z)/16:0) + Water => PG(16:1(9Z)/16:0) + Phosphate; catalyst: Protein tyrosine phosphatase, mitochondrial 1 (PTPMT1)
8. PG(16:1(9Z)/16:0) + CDP-DG(18:2(9Z,12Z)/16:1(9Z)) => Cytidine monophosphate + CL(16:1(9Z)/16:0/18:2(9Z,12Z)/16:1(9Z)); catalyst: CRLS1 protein (CRLS1)

## Linked pathways
Glycolysis via Dihydroxyacetone phosphate

## Proteins
Glycerol-3-phosphate dehydrogenase [NAD(+)], cytoplasmic (GPD1, Q5EA88); Phosphatidate cytidylyltransferase 2 (CDS2, A0JNC1); Dihydroxyacetone phosphate acyltransferase (GNPAT, A4IF87); CDP-diacylglycerol--glycerol-3-phosphate 3-phosphatidyltransferase, mitochondrial (PGS1, Q2KJ28); CRLS1 protein (CRLS1, A5PJS7); Protein tyrosine phosphatase, mitochondrial 1 (PTPMT1, Q2NKZ7); 1-acyl-sn-glycerol-3-phosphate acyltransferase delta (AGPAT4, Q5E9R2)

## Metabolites
CDP-DG(16:1(9Z)/16:0); CDP-DG(18:2(9Z,12Z)/16:1(9Z)); CL(16:1(9Z)/16:0/18:2(9Z,12Z)/16:1(9Z)); Coenzyme A; Cytidine monophosphate; Cytidine triphosphate; Dihydroxyacetone phosphate; Glycerol 3-phosphate; Hydrogen Ion; LPA(16:1(9Z)/0:0); NAD; NADH; PA(16:1(9Z)/16:0); PG(16:1(9Z)/16:0); PGP(16:1(9Z)/16:0); Palmitoleyl-CoA; Palmityl-CoA; Phosphate; Pyrophosphate; Water

## Summary
Cardiolipin (CL) is an important component of the inner mitochondrial membrane where it constitutes about 20% of the total lipid composition. It is essential for the optimal function of numerous enzymes that are involved in mitochondrial energy metabolism. (Wikipedia) Cardiolipin biosynthesis occurs mainly in the mitochondria, but there also exists an alternative synthesis route for CDP-diacylglycerol that takes place in the endoplasmic reticulum. This second route may supplement this pathway. All membrane-localized enzymes are coloured dark green in the image. First, dihydroxyacetone phosphate (or glycerone phosphate) from glycolysis is used by the cytosolic enzyme glycerol-3-phosphate dehydrogenase [NAD(+)] to synthesize sn-glycerol 3-phosphate. Second, the mitochondrial outer membrane enzyme glycerol-3-phosphate acyltransferase esterifies an acyl-group to the sn-1 position of sn-glycerol 3-phosphate to form 1-acyl-sn-glycerol 3-phosphate (lysophosphatidic acid or LPA). Third, the enzyme 1-acyl-sn-glycerol-3-phosphate acyltransferase converts LPA into phosphatidic acid (PA or 1,2-diacyl-sn-glycerol 3-phosphate) by esterifying an acyl-group to the sn-2 position of the glycerol backbone. PA is then transferred to the inner mitochondrial membrane to continue cardiolipin synthesis. Fourth, magnesium-dependent phosphatidate cytidylyltransferase catalyzes the conversion of PA into CDP-diacylglycerol. Fifth, CDP-diacylglycerol--glycerol-3-phosphate 3-phosphatidyltransferase synthesizes phosphatidylglycerophosphate (PGP). Sixth, phosphatidylglycerophosphatase and protein-tyrosine phosphatase dephosphorylates PGP to form phosphatidylglycerol (PG). Last, cardiolipin synthase catalyzes the synthesis of cardiolipin by transferring a phosphatidyl group from a second CDP-diacylglycerol to PG. It requires a divalent metal cation cofactor.